Lreu_LR19 (Lactobacillus_reuteri_MM41A_GEM): Methylglyoxal Metabolism
Organism: Limosilactobacillus reuteri
3 reactions and 6 genes.
The model file names no subsystems; reactions are grouped by the subsystem or pathway that their identifiers have in BiGG, VMH, KEGG or MetaCyc, so a group may be only a fragment of its pathway.

1. Aldose reductase (methylglyoxal) (ALR2), EC 1.1.1.-
   H+ + Methylglyoxal + NADPH -> Acetol cytosol + NADP+  (cytosol)
   Genes: (DKZ27_02900 or DKZ27_07655 or b0207_missing or b3001_missing) or DKZ27_04530
   Rhea 27986, 27987; KEGG R02528; MetaNetX MNXR95788

2. Aldose reductase (methylglyoxal) (nadh) (ALR2x)
   H+ + Methylglyoxal + NADH -> Acetol cytosol + NAD+  (cytosol)
   Genes: DKZ27_10315

3. D-Lactaldehyde:NAD+ 1-oxidoreductase (LALDO2x), EC 1.1.1.78, 1.1.1.79
   H+ + Methylglyoxal + NADH -> D-Lactaldehyde + NAD+  (cytosol)
   Genes: DKZ27_04530
   Rhea 24528, 24529; KEGG R02527; MetaNetX MNXR101008

Genes: DKZ27_02900, DKZ27_07655, b0207_missing, b3001_missing, DKZ27_04530, DKZ27_10315